Primary bile acid biosynthesis in Ligilactobacillus ruminis
Subsystem of Lactobacillus ruminis strain PEL65 (Tjmoutinho/Lactobacillus), a genome-scale metabolic model of Ligilactobacillus ruminis. It holds 6 reactions and 3 genes.
The model file names no subsystems; reactions are grouped by the subsystem or pathway that their identifiers have in BiGG, VMH, KEGG or MetaCyc, so a group may be only a fragment of its pathway.

1. chenodeoxycholoyltaurine amidohydrolase, EC 3.5.1.24, 3.5.1.74
   H2O + Taurochenodeoxycholate ⇌ Taurine + Chenodiol  (cytosol)
   Genes: 1623_._14_._peg_._1408 or 1623_._14_._peg_._201

2. Taurocholate amidohydrolase, EC 3.5.1.24
   H2O + Taurocholate ⇌ Taurine + Cholate  (cytosol)
   Genes: 1623_._14_._peg_._1408 or 1623_._14_._peg_._201

3. Glycocholate amidohydrolase, EC 3.5.1.24
   H2O + Glycocholate ⇌ Glycine + Cholate  (cytosol)
   Genes: 1623_._14_._peg_._1408 or 1623_._14_._peg_._201

4. Glycochenodeoxycholate amidohydrolase, EC 3.5.1.24
   H2O + Glycochenodeoxycholate ⇌ Glycine + Chenodiol  (cytosol)
   Genes: 1623_._14_._peg_._1408 or 1623_._14_._peg_._201

5. 3alpha,7alpha,12alpha-trihydroxy-5beta-cholanoyl-CoA:propanoyl-CoA C-acyltransferase, EC 2.3.1.176
   Propionyl-CoA + Choloyl-CoA ⇌ CoA + 3alpha,7alpha,12alpha-Trihydroxy-5beta-24-oxocholestanoyl-CoA  (cytosol)
   Genes: 1623_._14_._peg_._1586

6. Propanoyl-CoA:acetyl-CoA C-acyltransferase, EC 2.3.1.176
   Propionyl-CoA + Chenodeoxycholoyl-CoA ⇌ CoA + 3alpha,7alpha-Dihydroxy-5beta-24-oxocholestanoyl-CoA  (cytosol)
   Genes: 1623_._14_._peg_._1586

Genes: 1623_._14_._peg_._1408, 1623_._14_._peg_._201, 1623_._14_._peg_._1586